Arginine and proline metabolism in an organism or community that the file does not name
Subsystem of SRR9275357.asm1 (Gibbons-Lab/2021_microbiome_course_data), a genome-scale metabolic model of an organism or community that the file does not name. It holds 32 reactions and 20 genes.
The model file names no subsystems; reactions are grouped by the subsystem or pathway that their identifiers have in BiGG, VMH, KEGG or MetaCyc, so a group may be only a fragment of its pathway.

1. Aminobutyraldehyde dehydrogenase, EC 1.2.1.-, 1.2.1.19, 1.2.1.3
   4-Aminobutanal + H2O + NAD+ => 4-Aminobutanoate + 2 H+ + NADH  (cytosol)
   Genes: k141_16_41
   Rhea 19105, 19106; KEGG R02549; MetaNetX MNXR95191

2. 4-aminobutyrate transaminase, EC 2.6.1.19
   4-Aminobutanoate + 2-Oxoglutarate => L-Glutamate + Succinic semialdehyde  (cytosol)
   Genes: k141_53_4 or k141_71_81
   Rhea 23352, 23353; KEGG R01648; MetaNetX MNXR95186

3. N-acetylglutamate synthase, EC 2.3.1.1
   Acetyl-CoA + L-Glutamate => N-Acetyl-L-glutamate + CoA + H+  (cytosol)
   Genes: k141_71_83
   Rhea 24292, 24293; KEGG R00259; MetaNetX MNXR95259

4. Acetylglutamate kinase, EC 2.7.2.8
   N-Acetyl-L-glutamate + ATP => N-Acetyl-L-glutamyl 5-phosphate + ADP  (cytosol)
   Genes: k141_71_82
   Rhea 14629, 14630; KEGG R02649; MetaNetX MNXR95256

5. N-acetyl-g-glutamyl-phosphate reductase, EC 1.2.1.38
   N-Acetyl-L-glutamate 5-semialdehyde + NADP+ + Phosphate <=> N-Acetyl-L-glutamyl 5-phosphate + H+ + NADPH  (cytosol)
   Genes: k141_71_84
   Rhea 21588, 21589; KEGG R03443; MetaNetX MNXR95530

6. Acetylornithine transaminase, EC 2.6.1.11
   N2-Acetyl-L-ornithine + 2-Oxoglutarate <=> N-Acetyl-L-glutamate 5-semialdehyde + L-Glutamate  (cytosol)
   Genes: k141_71_81
   Rhea 18049, 18050; KEGG R02283; MetaNetX MNXR95388

7. Glutamate 5-kinase, EC 2.7.2.11
   ATP + L-Glutamate => ADP + L-Glutamate 5-phosphate  (cytosol)
   Genes: k141_71_51 or k141_8_50
   Rhea 14877, 14878; KEGG R00239; MetaNetX MNXR100277

8. Glutamate-5-semialdehyde dehydrogenase, EC 1.2.1.41
   L-Glutamate 5-phosphate + H+ + NADPH => L-Glutamate 5-semialdehyde + NADP+ + Phosphate  (cytosol)
   Genes: k141_71_51
   Rhea 19541, 19542; KEGG R03313; MetaNetX MNXR99896

9. L-glutamate 5-semialdehyde dehydratase (spontaneous)
   L-Glutamate 5-semialdehyde => 1-Pyrroline-5-carboxylate + H2O + H+  (cytosol)
   Genes: none (spontaneous)
   Rhea 28234, 28235; KEGG R03314; MetaNetX MNXR99897

10. Pyrroline-5-carboxylate reductase, EC 1.5.1.2
   1-Pyrroline-5-carboxylate + 2 H+ + NADPH => NADP+ + L-Proline  (cytosol)
   Genes: k141_1_63
   Rhea 14109, 14110; KEGG R01251; MetaNetX MNXR102302

11. Pyrroline-5-carboxylate reductase(nadh), EC 1.5.1.2, 1.5.99.8
   1-Pyrroline-5-carboxylate + 2 H+ + NADH => NAD+ + L-Proline  (cytosol)
   Genes: k141_1_63
   Rhea 14105, 14106; KEGG R01248; MetaNetX MNXR102303

12. Ornithine transaminase, EC 2.6.1.13
   2-Oxoglutarate + Ornithine <=> L-Glutamate 5-semialdehyde + L-Glutamate  (cytosol)
   Genes: k141_71_81
   Rhea 25160, 25161; KEGG R00667; MetaNetX MNXR102220

13. Glutamate 5 semialdehyde dehydrogenase, EC 1.2.1.41
   L-Glutamate 5-phosphate + H+ + NADH => L-Glutamate 5-semialdehyde + NAD+ + Phosphate  (cytosol)
   Genes: k141_71_51
   MetaNetX MNXR99898

14. Succinate-semialdehyde dehydrogenase (NAD), EC 1.2.1.16, 1.2.1.24
   H2O + NAD+ + Succinic semialdehyde => 2 H+ + NADH + Succinate  (cytosol)
   Genes: k141_16_41 or k141_46_5
   Rhea 13217, 13218; KEGG R00713; MetaNetX MNXR104540

15. Succinate-semialdehyde dehydrogenase (NADP), EC 1.2.1.16, 1.2.1.79
   H2O + NADP+ + Succinic semialdehyde => 2 H+ + NADPH + Succinate  (cytosol)
   Genes: k141_16_41 or k141_46_5
   Rhea 13213, 13214; KEGG R00714; MetaNetX MNXR104541

16. Acetylornithine deacetylase, EC 3.5.1.14, 3.5.1.16
   N2-Acetyl-L-ornithine + H2O => Acetate + Ornithine  (cytosol)
   Genes: k141_71_83
   Rhea 15941, 15942; KEGG R00669; MetaNetX MNXR95377

17. Ornithine carbamoyltransferase, EC 2.1.3.3
   Carbamoyl phosphate + Ornithine <=> L-Citrulline + H+ + Phosphate  (cytosol)
   Genes: k141_71_80
   Rhea 19513, 19514; KEGG R01398; MetaNetX MNXR102137

18. Argininosuccinate synthase, EC 6.3.4.5
   L-Aspartate + ATP + L-Citrulline => AMP + N(omega)-(L-Arginino)succinate + H+ + Diphosphate  (cytosol)
   Genes: k141_71_77 or k141_71_78
   Rhea 10932, 10933; KEGG R01954; MetaNetX MNXR138060

19. Argininosuccinate lyase, EC 4.3.2.1
   N(omega)-(L-Arginino)succinate <=> L-Arginine + Fumarate  (cytosol)
   Genes: k141_36_57 or k141_71_77 or k141_71_78
   Rhea 24020, 24021; KEGG R01086; MetaNetX MNXR138059

20. L Arginine pyruvate transaminase, EC 2.6.1.84
   L-Arginine + Pyruvate <=> 2-Oxoarginine + L-Alanine  (cytosol)
   Genes: k141_14_4
   Rhea 13833, 13834; KEGG R08197; MetaNetX MNXR96038

21. Adenosylmethionine decarboxylase, EC 4.1.1.50
   S-Adenosyl-L-methionine + H+ => S-Adenosylmethioninamine + CO2  (cytosol)
   Rhea 15981, 15982; KEGG R00178; MetaNetX MNXR95455

22. Spermidine synthase, EC 2.5.1.16
   S-Adenosylmethioninamine + Putrescine => 5-Methylthioadenosine + H+ + Spermidine  (cytosol)
   Rhea 12721, 12722; KEGG R01920; MetaNetX MNXR95860

23. Methylthioadenosine nucleosidase, EC 3.2.2.16, 3.2.2.9
   5-Methylthioadenosine + H2O => 5-Methylthio-D-ribose + Adenine  (cytosol)
   Genes: k141_70_63
   Rhea 13617, 13618; KEGG R01401; MetaNetX MNXR101744

24. 5-methylthioribose kinase, EC 2.7.1.100
   5-Methylthio-D-ribose + ATP => 5-Methylthio-5-deoxy-D-ribose 1-phosphate + ADP + H+  (cytosol)
   Rhea 22312, 22313; KEGG R04143; MetaNetX MNXR101760

25. 5-methylthioribose-1-phosphate isomerase, EC 5.3.1.23
   5-Methylthio-5-deoxy-D-ribose 1-phosphate <=> 5-Methylthio-5-deoxy-D-ribulose 1-phosphate  (cytosol)
   Rhea 19989, 19990; KEGG R04420; MetaNetX MNXR101759

26. 5-Methylthio-5-deoxy-D-ribulose 1-phosphate dehydratase, EC 4.2.1.109
   5-Methylthio-5-deoxy-D-ribulose 1-phosphate => 2,3-diketo-5-methylthio-1-phosphopentane + H2O  (cytosol)
   Rhea 15549, 15550; KEGG R07392; MetaNetX MNXR125830

27. Carbamoyl-phosphate synthase (glutamine-hydrolysing), EC 6.3.5.5
   2 ATP + L-Glutamine + H2O + Bicarbonate => 2 ADP + Carbamoyl phosphate + L-Glutamate + 2 H+ + Phosphate  (cytosol)
   Genes: k141_18_61 or k141_18_62 or k141_52_5 or (k141_18_61 and k141_18_62)
   Rhea 18633, 18634; KEGG R00575; MetaNetX MNXR96485

28. L erythro 4 Hydroxyglutamate2 oxoglutarate aminotransferase, EC 2.6.1.23
   2-Oxoglutarate + L erythro 4 Hydroxyglutamate => 4 Hydroxy 2 oxoglutarate + L-Glutamate  (cytosol)
   Genes: k141_14_4 or k141_8_51
   MetaNetX MNXR97908

29. L hydroxyproline reductase  NAD, EC 1.5.1.12, 1.5.1.2
   L 1 Pyrroline 3 hydroxy 5 carboxylate + 2 H+ + NADH => Trans 4 Hydroxy L proline + NAD+  (cytosol)
   Genes: k141_1_63
   KEGG R03291; MetaNetX MNXR100698

30. L hydroxyproline reductase  NADP, EC 1.5.1.12, 1.5.1.2
   L 1 Pyrroline 3 hydroxy 5 carboxylate + 2 H+ + NADPH <=> Trans 4 Hydroxy L proline + NADP+  (cytosol)
   Genes: k141_1_63
   KEGG R03293; MetaNetX MNXR100699

31. Trans-4-Hydroxy-L-proline:NAD+ 5-oxidoreductase Arginine and proline metabolism EC:1.5.1.2, EC 1.5.1.12
   Trans 4 Hydroxy L proline + NAD+ <=> L 1 Pyrroline 3 hydroxy 5 carboxylate + 2 H+ + NADH  (cytosol)
   Genes: k141_1_63
   KEGG R03291; MetaNetX MNXR100698

32. PY5CDHE
   L 1 Pyrroline 3 hydroxy 5 carboxylate + 2 H2O + NADP+ => L erythro 4 Hydroxyglutamate + H+ + NADPH  (cytosol)

Genes: k141_53_4, k141_71_81, k141_16_41, k141_71_82, k141_71_83, k141_71_84, k141_36_57, k141_71_77, k141_71_78, k141_14_4, k141_18_61, k141_18_62, k141_52_5, k141_8_51, k141_71_51, k141_8_50, k141_1_63, k141_70_63, k141_71_80, k141_46_5